Biosynthesis of secondary metabolites - Miscanthus floridulus (part 4 of 6)
KEGG pathway mflo01110
Organism: Miscanthus floridulus (Eukaryotes > Plants > Monocots > Grass family)
Derived from the reference map by orthology, which does not show that the pathway is active here.

[Further reactions]
* Pyruvate <=> Acetyl-CoA. Pyruvate + CoA + NAD+ <=> Acetyl-CoA + CO2 + NADH + H+ (R00209, EC 1.2.1.104). Catalysed by pyruvate dehydrogenase E1 component subunit alpha: 136464432, 136467699, 136474736, 136474756, 136494314, 136527427; pyruvate dehydrogenase E1 component subunit beta: 136472895, 136501109, 136504383, 136530895, 136542139, 136549993; dihydrolipoyl dehydrogenase: 136449922, 136449943, 136510535, 136512245, 136512484, 136516700, 136516838; pyruvate dehydrogenase E2 component (dihydrolipoyllysine-residue acetyltransferase): 136466880, 136476089, 136477181, 136482919, 136500374, 136500872, 136503246, 136508318, 136535207, 136535208, 136537778, 136541938.
* Caffeate <=> Caffeoyl-CoA. ATP + Caffeate + CoA <=> AMP + Diphosphate + Caffeoyl-CoA (R01943, EC 6.2.1.12). Catalysed by 4-coumarate--CoA ligase: 136450903, 136457387, 136466741, 136475829, 136477934, 136482306, 136484171, 136491720, 136491891, 136495194, 136495248, 136500473, 136500586, 136500589, 136500807, 136500812, 136501168, 136516125, 136521650, 136522707, 136527108, 136527455, 136530906, 136532261, 136538700, 136538718, 136539266, 136541326, 136544890, 136544894, 136545975, 136549321, 136549322, 136549323, 136550778, 136552127, 136552789, 136553256.
* Caffeate <=> Ferulate. S-Adenosyl-L-methionine + Caffeate <=> S-Adenosyl-L-homocysteine + Ferulate (R03366, EC 2.1.1.68). Catalysed by caffeic acid 3-O-methyltransferase / acetylserotonin O-methyltransferase / flavone 3'-O-methyltransferase: 136476450, 136476470.
* Ferulate <=> Feruloyl-CoA. ATP + Ferulate + CoA <=> AMP + Diphosphate + Feruloyl-CoA (R02194, EC 6.2.1.12). Catalysed by 4-coumarate--CoA ligase: 136450903, 136457387, 136466741, 136475829, 136477934, 136482306, 136484171, 136491720, 136491891, 136495194, 136495248, 136500473, 136500586, 136500589, 136500807, 136500812, 136501168, 136516125, 136521650, 136522707, 136527108, 136527455, 136530906, 136532261, 136538700, 136538718, 136539266, 136541326, 136544890, 136544894, 136545975, 136549321, 136549322, 136549323, 136550778, 136552127, 136552789, 136553256.
* 5-Hydroxyferuloyl-CoA <=> 5-Hydroxyconiferaldehyde. 5-Hydroxyferuloyl-CoA + NADPH + H+ <=> 5-Hydroxyconiferaldehyde + CoA + NADP+ (R06569, EC 1.2.1.44). Catalysed by cinnamoyl-CoA reductase: 136451978, 136458013, 136463273, 136464804, 136464805, 136466722, 136475164, 136475837, 136475900, 136476228, 136476293, 136477150, 136478294, 136478327, 136482307, 136501564, 136520967, 136523582, 136523583, 136528125, 136551510.
* 5-Hydroxyconiferaldehyde <=> 5-Hydroxyconiferyl alcohol. 5-Hydroxyconiferaldehyde + NADPH + H+ <=> 5-Hydroxyconiferyl alcohol + NADP+ (R06570, EC 1.1.1.195). Catalysed by cinnamyl-alcohol dehydrogenase: 136466752, 136475862, 136475930, 136476352, 136482346, 136491417, 136491446, 136493029, 136497268, 136497424, 136500884, 136503476, 136503880, 136520256, 136520257, 136520505, 136520646, 136520647, 136521223, 136521234, 136521287, 136523250, 136527553, 136528731, 136541927, 136541929.
* 5-Hydroxyconiferyl alcohol <=> Sinapyl alcohol. 5-Hydroxyconiferyl alcohol + S-Adenosyl-L-methionine <=> Sinapyl alcohol + S-Adenosyl-L-homocysteine (R06577, EC 2.1.1.68). Catalysed by caffeic acid 3-O-methyltransferase / acetylserotonin O-methyltransferase / flavone 3'-O-methyltransferase: 136476450, 136476470.
* Sinapyl alcohol <=> Syringyl lignin (R03919, EC 1.11.1.7). Catalysed by peroxidase: 136449761, 136449765, 136449772, 136449776, 136449917, 136451409, 136451905, 136451923, 136452047, 136452048, 136452122, 136452124, 136452202, 136452225, 136452263, 136452661, 136453371, 136454600, 136454656, 136455595, 136457656, 136458059, 136458138, 136458139, 136458143, 136458209, 136458210, 136458212, 136458343, 136458676, 136460526, 136460559, 136460614, 136462550, 136463058, 136463151, 136463154, 136464415, 136464422, 136464908, 136465834, 136467511, 136469545, 136469634, 136471522, 136471523, 136471527, 136471528, 136471529, 136471530, 136472421, 136473695, 136473696, 136474397, 136474725, 136475745, 136475779, 136476613, 136476796, 136476803, 136476932, 136481285, 136481297, 136481366, 136481367, 136481982, 136483549, 136484166, 136484824, 136486067, 136486170, 136487486, 136487487, 136487582, 136487586, 136488149, 136489674, 136490756, 136490802, 136491269, 136491412, 136492500, 136492509, 136492607, 136492670, 136492685, 136492694, 136493240, 136493356, 136493486, 136493949, 136494098, 136494167, 136494169, 136494242, 136494244, 136494245, 136494670, 136494709, 136496777, 136497178, 136497370, 136497458, 136497784, 136497792, 136497947, 136498031, 136498053, 136498188, 136498291, 136498310, 136498599, 136498608, 136498622, 136499430, 136500887, 136501515, 136501757, 136501791, 136503272, 136503307, 136503319, 136504843, 136504977, 136505542, 136505688, 136505746, 136505775, 136508528, 136508571, 136508618, 136508650, 136508848, 136509068, 136509997, 136510051, 136510062, 136510064, 136510075, 136511482, 136511483, 136511485, 136511552, 136511874, 136511875, 136512095, 136513695, 136513844, 136513856, 136513874, 136514138, 136514153, 136514171, 136514196, 136514235, 136514296, 136514963, 136516194, 136516195, 136516196, 136516198, 136516208, 136516246, 136516429, 136516987, 136517084, 136517110, 136517291, 136517330, 136517576, 136517656, 136517858, 136517979, 136517984, 136517989, 136518127, 136518161, 136518216, 136518259, 136518321, 136518391, 136518394, 136518517, 136518863, 136519104, 136520217, 136520489, 136520490, 136520491, 136520998, 136521023, 136521174, 136521735, 136521915, 136521916, 136522277, 136522278, 136522406, 136522407, 136522427, 136522428, 136522596, 136522806, 136522883, 136522956, 136522985, 136523630, 136524582, 136526941, 136526942, 136527434, 136527518, 136527845, 136528929, 136528937, 136529161, 136529326, 136529339, 136529340, 136529704, 136529792, 136529819, 136529885, 136529897, 136529923, 136530393, 136530532, 136530644, 136530958, 136531682, 136531845, 136532010, 136532110, 136532916, 136533831, 136533833, 136534090, 136534092, 136534093, 136534095, 136534096, 136534097, 136534098, 136534793, 136534800, 136535025, 136535028, 136537350, 136538717, 136539021, 136539241, 136539242, 136539322, 136539323, 136539324, 136539435, 136539438, 136539439, 136539893, 136539965, 136539966, 136540345, 136540692, 136541763, 136542511, 136542518, 136542797, 136543115, 136544599, 136544600, 136544601, 136544604, 136544605, 136544606, 136544607, 136544674, 136544886, 136544888, 136544938, 136544939, 136544941, 136544963, 136544965, 136545934, 136546408, 136546788, 136547325, 136547326, 136547468, 136547475, 136547477, 136549169, 136549171, 136549172, 136549174, 136549234, 136549925, 136550464, 136550469, 136550471, 136552087, 136552088, 136552146, 136552372, 136552374, 136552798, 136552802; peroxiredoxin 6: 136550466.
* 5-Hydroxyferuloyl-CoA <=> Sinapoyl-CoA. 5-Hydroxyferuloyl-CoA + S-Adenosyl-L-methionine <=> Sinapoyl-CoA + S-Adenosyl-L-homocysteine (R06578, EC 2.1.1.104). Catalysed by caffeoyl-CoA O-methyltransferase: 136483659, 136520118, 136520193, 136527030, 136546452, 136551996, 136551999.
* 5-Hydroxyferulic acid <=> Sinapate. S-Adenosyl-L-methionine + 5-Hydroxyferulic acid <=> S-Adenosyl-L-homocysteine + Sinapate (R02379, EC 2.1.1.68). Catalysed by caffeic acid 3-O-methyltransferase / acetylserotonin O-methyltransferase / flavone 3'-O-methyltransferase: 136476450, 136476470.
* Sinapate <=> Sinapoyl-CoA. ATP + Sinapate + CoA <=> AMP + Diphosphate + Sinapoyl-CoA (R02221, EC 6.2.1.12). Catalysed by 4-coumarate--CoA ligase: 136450903, 136457387, 136466741, 136475829, 136477934, 136482306, 136484171, 136491720, 136491891, 136495194, 136495248, 136500473, 136500586, 136500589, 136500807, 136500812, 136501168, 136516125, 136521650, 136522707, 136527108, 136527455, 136530906, 136532261, 136538700, 136538718, 136539266, 136541326, 136544890, 136544894, 136545975, 136549321, 136549322, 136549323, 136550778, 136552127, 136552789, 136553256.
* 5-Hydroxyferulic acid <=> 5-Hydroxyferuloyl-CoA. 5-Hydroxyferulic acid + CoA + ATP <=> 5-Hydroxyferuloyl-CoA + AMP + Diphosphate (R06583, EC 6.2.1.12). Catalysed by 4-coumarate--CoA ligase: 136450903, 136457387, 136466741, 136475829, 136477934, 136482306, 136484171, 136491720, 136491891, 136495194, 136495248, 136500473, 136500586, 136500589, 136500807, 136500812, 136501168, 136516125, 136521650, 136522707, 136527108, 136527455, 136530906, 136532261, 136538700, 136538718, 136539266, 136541326, 136544890, 136544894, 136545975, 136549321, 136549322, 136549323, 136550778, 136552127, 136552789, 136553256.
* L-Tyrosine <=> 3,4-Dihydroxy-L-phenylalanine. Oxygen + 2 L-Tyrosine <=> 2 3,4-Dihydroxy-L-phenylalanine (R00031, EC 1.10.3.1). Catalysed by polyphenol oxidase: 136453383, 136459190, 136471986, 136471991, 136471993, 136498406.
* 3,4-Dihydroxy-L-phenylalanine <=> Dopamine. 3,4-Dihydroxy-L-phenylalanine <=> Dopamine + CO2 (R02080, EC 4.1.1.28). Catalysed by aromatic-L-amino-acid/L-tryptophan decarboxylase: 136454465, 136454468, 136472271, 136472329, 136472331, 136472332, 136472333, 136472335, 136480633, 136480655, 136481126, 136482861, 136483131, 136489473, 136489494, 136501529, 136501733, 136501827, 136502034, 136532582, 136541697.
* Dopamine <=> 3,4-Dihydroxyphenylacetaldehyde. Dopamine + H2O + Oxygen <=> 3,4-Dihydroxyphenylacetaldehyde + Ammonia + Hydrogen peroxide (R04300, EC 1.4.3.21). Catalysed by primary-amine oxidase: 136467701, 136467711, 136490781, 136490787, 136494585, 136496779, 136542488, 136544464, 136547098.
* L-Tyrosine <=> 3-(4-Hydroxyphenyl)pyruvate. L-Tyrosine + 2-Oxoglutarate <=> 3-(4-Hydroxyphenyl)pyruvate + L-Glutamate (R00734, EC 2.6.1.1, 2.6.1.5, 2.6.1.9). Catalysed by aspartate aminotransferase, chloroplastic: 136464713, 136478271; tyrosine aminotransferase: 136454772, 136482254, 136484153, 136484309, 136485218, 136485557, 136486179, 136490086; histidinol-phosphate aminotransferase: 136467598, 136477966; aspartate aminotransferase, cytoplasmic: 136453027, 136453286, 136456585, 136456593; aspartate aminotransferase, mitochondrial: 136463056, 136463149, 136471518, 136476136; bifunctional aspartate aminotransferase and glutamate/aspartate-prephenate aminotransferase: 136450814, 136512366.
* L-Tyrosine <=> Tyramine. L-Tyrosine <=> Tyramine + CO2 (R00736, EC 4.1.1.28). Catalysed by aromatic-L-amino-acid/L-tryptophan decarboxylase: 136454465, 136454468, 136472271, 136472329, 136472331, 136472332, 136472333, 136472335, 136480633, 136480655, 136481126, 136482861, 136483131, 136489473, 136489494, 136501529, 136501733, 136501827, 136502034, 136532582, 136541697.
* Links L-Tyrosine and (E)-4-Hydroxyphenylacetaldoxime. L-Tyrosine + 2 Oxygen + 2 [Reduced NADPH---hemoprotein reductase] <=> (E)-4-Hydroxyphenylacetaldehyde oxime + 2 [Oxidized NADPH---hemoprotein reductase] + 3 H2O + CO2 (R10671, EC 1.14.14.36). Catalysed by tyrosine N-monooxygenase: 136517999, 136518043, 136522148, 136522421, 136523023, 136537578, 136537639.
* Caffeic aldehyde <=> Caffeoyl-CoA. Caffeic aldehyde + CoA + NADP+ <=> Caffeoyl-CoA + NADPH + H+ (R01941, EC 1.2.1.44). Catalysed by cinnamoyl-CoA reductase: 136451978, 136458013, 136463273, 136464804, 136464805, 136466722, 136475164, 136475837, 136475900, 136476228, 136476293, 136477150, 136478294, 136478327, 136482307, 136501564, 136520967, 136523582, 136523583, 136528125, 136551510.
* Caffeic aldehyde <=> Caffeyl alcohol. Caffeic aldehyde + NADPH + H+ <=> Caffeyl alcohol + NADP+ (R06571, EC 1.1.1.195). Catalysed by cinnamyl-alcohol dehydrogenase: 136466752, 136475862, 136475930, 136476352, 136482346, 136491417, 136491446, 136493029, 136497268, 136497424, 136500884, 136503476, 136503880, 136520256, 136520257, 136520505, 136520646, 136520647, 136521223, 136521234, 136521287, 136523250, 136527553, 136528731, 136541927, 136541929.
* Caffeyl alcohol <=> Coniferyl alcohol. Caffeyl alcohol + S-Adenosyl-L-methionine <=> Coniferyl alcohol + S-Adenosyl-L-homocysteine (R06575, EC 2.1.1.68). Catalysed by caffeic acid 3-O-methyltransferase / acetylserotonin O-methyltransferase / flavone 3'-O-methyltransferase: 136476450, 136476470.
* Coniferyl alcohol <=> Guaiacyl lignin (R02596, EC 1.11.1.7). Catalysed by peroxidase: 136449761, 136449765, 136449772, 136449776, 136449917, 136451409, 136451905, 136451923, 136452047, 136452048, 136452122, 136452124, 136452202, 136452225, 136452263, 136452661, 136453371, 136454600, 136454656, 136455595, 136457656, 136458059, 136458138, 136458139, 136458143, 136458209, 136458210, 136458212, 136458343, 136458676, 136460526, 136460559, 136460614, 136462550, 136463058, 136463151, 136463154, 136464415, 136464422, 136464908, 136465834, 136467511, 136469545, 136469634, 136471522, 136471523, 136471527, 136471528, 136471529, 136471530, 136472421, 136473695, 136473696, 136474397, 136474725, 136475745, 136475779, 136476613, 136476796, 136476803, 136476932, 136481285, 136481297, 136481366, 136481367, 136481982, 136483549, 136484166, 136484824, 136486067, 136486170, 136487486, 136487487, 136487582, 136487586, 136488149, 136489674, 136490756, 136490802, 136491269, 136491412, 136492500, 136492509, 136492607, 136492670, 136492685, 136492694, 136493240, 136493356, 136493486, 136493949, 136494098, 136494167, 136494169, 136494242, 136494244, 136494245, 136494670, 136494709, 136496777, 136497178, 136497370, 136497458, 136497784, 136497792, 136497947, 136498031, 136498053, 136498188, 136498291, 136498310, 136498599, 136498608, 136498622, 136499430, 136500887, 136501515, 136501757, 136501791, 136503272, 136503307, 136503319, 136504843, 136504977, 136505542, 136505688, 136505746, 136505775, 136508528, 136508571, 136508618, 136508650, 136508848, 136509068, 136509997, 136510051, 136510062, 136510064, 136510075, 136511482, 136511483, 136511485, 136511552, 136511874, 136511875, 136512095, 136513695, 136513844, 136513856, 136513874, 136514138, 136514153, 136514171, 136514196, 136514235, 136514296, 136514963, 136516194, 136516195, 136516196, 136516198, 136516208, 136516246, 136516429, 136516987, 136517084, 136517110, 136517291, 136517330, 136517576, 136517656, 136517858, 136517979, 136517984, 136517989, 136518127, 136518161, 136518216, 136518259, 136518321, 136518391, 136518394, 136518517, 136518863, 136519104, 136520217, 136520489, 136520490, 136520491, 136520998, 136521023, 136521174, 136521735, 136521915, 136521916, 136522277, 136522278, 136522406, 136522407, 136522427, 136522428, 136522596, 136522806, 136522883, 136522956, 136522985, 136523630, 136524582, 136526941, 136526942, 136527434, 136527518, 136527845, 136528929, 136528937, 136529161, 136529326, 136529339, 136529340, 136529704, 136529792, 136529819, 136529885, 136529897, 136529923, 136530393, 136530532, 136530644, 136530958, 136531682, 136531845, 136532010, 136532110, 136532916, 136533831, 136533833, 136534090, 136534092, 136534093, 136534095, 136534096, 136534097, 136534098, 136534793, 136534800, 136535025, 136535028, 136537350, 136538717, 136539021, 136539241, 136539242, 136539322, 136539323, 136539324, 136539435, 136539438, 136539439, 136539893, 136539965, 136539966, 136540345, 136540692, 136541763, 136542511, 136542518, 136542797, 136543115, 136544599, 136544600, 136544601, 136544604, 136544605, 136544606, 136544607, 136544674, 136544886, 136544888, 136544938, 136544939, 136544941, 136544963, 136544965, 136545934, 136546408, 136546788, 136547325, 136547326, 136547468, 136547475, 136547477, 136549169, 136549171, 136549172, 136549174, 136549234, 136549925, 136550464, 136550469, 136550471, 136552087, 136552088, 136552146, 136552372, 136552374, 136552798, 136552802; peroxiredoxin 6: 136550466.
* Caffeic aldehyde <=> Coniferyl aldehyde. Caffeic aldehyde + S-Adenosyl-L-methionine <=> Coniferyl aldehyde + S-Adenosyl-L-homocysteine (R06574, EC 2.1.1.68). Catalysed by caffeic acid 3-O-methyltransferase / acetylserotonin O-methyltransferase / flavone 3'-O-methyltransferase: 136476450, 136476470.
* Coniferyl aldehyde <=> Ferulate. Coniferyl aldehyde + H2O + NAD+ <=> Ferulate + NADH + H+ (R05700, EC 1.2.1.68). Catalysed by coniferyl-aldehyde dehydrogenase: 136450086, 136456199, 136456201, 136527759.
* Coniferyl aldehyde <=> Ferulate. Coniferyl aldehyde + H2O + NADP+ <=> Ferulate + NADPH + H+ (R05701, EC 1.2.1.68). Catalysed by coniferyl-aldehyde dehydrogenase: 136450086, 136456199, 136456201, 136527759.
* 4-Coumaryl alcohol <=> p-Hydroxyphenyl lignin (R04007, EC 1.11.1.7). Catalysed by peroxidase: 136449761, 136449765, 136449772, 136449776, 136449917, 136451409, 136451905, 136451923, 136452047, 136452048, 136452122, 136452124, 136452202, 136452225, 136452263, 136452661, 136453371, 136454600, 136454656, 136455595, 136457656, 136458059, 136458138, 136458139, 136458143, 136458209, 136458210, 136458212, 136458343, 136458676, 136460526, 136460559, 136460614, 136462550, 136463058, 136463151, 136463154, 136464415, 136464422, 136464908, 136465834, 136467511, 136469545, 136469634, 136471522, 136471523, 136471527, 136471528, 136471529, 136471530, 136472421, 136473695, 136473696, 136474397, 136474725, 136475745, 136475779, 136476613, 136476796, 136476803, 136476932, 136481285, 136481297, 136481366, 136481367, 136481982, 136483549, 136484166, 136484824, 136486067, 136486170, 136487486, 136487487, 136487582, 136487586, 136488149, 136489674, 136490756, 136490802, 136491269, 136491412, 136492500, 136492509, 136492607, 136492670, 136492685, 136492694, 136493240, 136493356, 136493486, 136493949, 136494098, 136494167, 136494169, 136494242, 136494244, 136494245, 136494670, 136494709, 136496777, 136497178, 136497370, 136497458, 136497784, 136497792, 136497947, 136498031, 136498053, 136498188, 136498291, 136498310, 136498599, 136498608, 136498622, 136499430, 136500887, 136501515, 136501757, 136501791, 136503272, 136503307, 136503319, 136504843, 136504977, 136505542, 136505688, 136505746, 136505775, 136508528, 136508571, 136508618, 136508650, 136508848, 136509068, 136509997, 136510051, 136510062, 136510064, 136510075, 136511482, 136511483, 136511485, 136511552, 136511874, 136511875, 136512095, 136513695, 136513844, 136513856, 136513874, 136514138, 136514153, 136514171, 136514196, 136514235, 136514296, 136514963, 136516194, 136516195, 136516196, 136516198, 136516208, 136516246, 136516429, 136516987, 136517084, 136517110, 136517291, 136517330, 136517576, 136517656, 136517858, 136517979, 136517984, 136517989, 136518127, 136518161, 136518216, 136518259, 136518321, 136518391, 136518394, 136518517, 136518863, 136519104, 136520217, 136520489, 136520490, 136520491, 136520998, 136521023, 136521174, 136521735, 136521915, 136521916, 136522277, 136522278, 136522406, 136522407, 136522427, 136522428, 136522596, 136522806, 136522883, 136522956, 136522985, 136523630, 136524582, 136526941, 136526942, 136527434, 136527518, 136527845, 136528929, 136528937, 136529161, 136529326, 136529339, 136529340, 136529704, 136529792, 136529819, 136529885, 136529897, 136529923, 136530393, 136530532, 136530644, 136530958, 136531682, 136531845, 136532010, 136532110, 136532916, 136533831, 136533833, 136534090, 136534092, 136534093, 136534095, 136534096, 136534097, 136534098, 136534793, 136534800, 136535025, 136535028, 136537350, 136538717, 136539021, 136539241, 136539242, 136539322, 136539323, 136539324, 136539435, 136539438, 136539439, 136539893, 136539965, 136539966, 136540345, 136540692, 136541763, 136542511, 136542518, 136542797, 136543115, 136544599, 136544600, 136544601, 136544604, 136544605, 136544606, 136544607, 136544674, 136544886, 136544888, 136544938, 136544939, 136544941, 136544963, 136544965, 136545934, 136546408, 136546788, 136547325, 136547326, 136547468, 136547475, 136547477, 136549169, 136549171, 136549172, 136549174, 136549234, 136549925, 136550464, 136550469, 136550471, 136552087, 136552088, 136552146, 136552372, 136552374, 136552798, 136552802; peroxiredoxin 6: 136550466.
* 5-O-Caffeoylshikimic acid <=> Caffeate. 5-O-Caffeoylshikimic acid + H2O <=> Caffeate + Shikimate (R10701, EC 3.1.1.-). Catalysed by caffeoylshikimate esterase: 136449907, 136458197, 136506733, 136508430, 136517760, 136538863.
* Sinapoyl aldehyde <=> Sinapoyl-CoA. Sinapoyl aldehyde + CoA + NADP+ <=> Sinapoyl-CoA + NADPH + H+ (R02220, EC 1.2.1.44). Catalysed by cinnamoyl-CoA reductase: 136451978, 136458013, 136463273, 136464804, 136464805, 136466722, 136475164, 136475837, 136475900, 136476228, 136476293, 136477150, 136478294, 136478327, 136482307, 136501564, 136520967, 136523582, 136523583, 136528125, 136551510.
* Sinapoyl aldehyde <=> Sinapate. Sinapoyl aldehyde + NAD+ + H2O <=> Sinapate + NADH + H+ (R07441, EC 1.2.1.68). Catalysed by coniferyl-aldehyde dehydrogenase: 136450086, 136456199, 136456201, 136527759.
* Sinapoyl aldehyde <=> Sinapate. Sinapoyl aldehyde + NADP+ + H2O <=> Sinapate + NADPH + H+ (R07442, EC 1.2.1.68). Catalysed by coniferyl-aldehyde dehydrogenase: 136450086, 136456199, 136456201, 136527759.
* Geranylgeranyl diphosphate <=> Phytyl diphosphate. Geranylgeranyl diphosphate + 3 H+ + 3 NADPH <=> Phytyl diphosphate + 3 NADP+ (R02063, EC 1.3.1.83). Catalysed by geranylgeranyl diphosphate/geranylgeranyl-bacteriochlorophyllide a reductase: 136451896, 136451909, 136458038, 136467724, 136467741, 136478094.
* Stemod-13(17)-ene <=> syn-Stemoden-19-oate. Stemod-13(17)-ene + 3 Oxygen + 3 [Reduced NADPH---hemoprotein reductase] <=> syn-Stemoden-19-oate + 3 [Oxidized NADPH---hemoprotein reductase] + 4 H2O (R09921, EC 1.14.14.111). Catalysed by 9beta-pimara-7,15-diene oxidase: 136472920, 136482447, 136483129, 136485655, 136494638, 136495602, 136545587.
* 9beta-Pimara-7,15-diene <=> 9beta-Pimara-7,15-dien-19-oate. 9beta-Pimara-7,15-diene + 3 Oxygen + 3 [Reduced NADPH---hemoprotein reductase] <=> 9beta-Pimara-7,15-dien-19-oate + 3 [Oxidized NADPH---hemoprotein reductase] + 4 H2O (R09865, EC 1.14.14.111). Catalysed by 9beta-pimara-7,15-diene oxidase: 136472920, 136482447, 136483129, 136485655, 136494638, 136495602, 136545587.
* Geranylgeranyl diphosphate <=> all-trans-Nonaprenyl diphosphate. Geranylgeranyl diphosphate + 5 Isopentenyl diphosphate <=> all-trans-Nonaprenyl diphosphate + 5 Diphosphate (R09251, EC 2.5.1.85). Catalysed by all-trans-nonaprenyl-diphosphate synthase: 136509284.
* ent-7alpha-Hydroxykaur-16-en-19-oic acid <=> 6beta,7beta-Dihydroxykaurenoic acid. ent-7alpha-Hydroxykaur-16-en-19-oic acid + [Reduced NADPH---hemoprotein reductase] + Oxygen <=> 6beta,7beta-Dihydroxykaurenoic acid + [Oxidized NADPH---hemoprotein reductase] + H2O (R06296, EC 1.14.14.107). Catalysed by ent-kaurenoic acid monooxygenase: 136520709, 136527894, 136527895, 136527917, 136537289.
* all-trans-Neurosporene <=> beta-Zeacarotene (R04801, EC 5.5.1.19). Catalysed by lycopene beta-cyclase: 136466763, 136475945.
* Dimethylallyl diphosphate <=> tRNA containing 6-isopentenyladenosine. Dimethylallyl diphosphate + tRNA adenine <=> Diphosphate + tRNA containing 6-isopentenyladenosine (R01122, EC 2.5.1.75). Catalysed by tRNA dimethylallyltransferase: 136451153, 136542764, 136547425.
* cis-Zeatin <=> O-beta-D-Glucopyranosyl-cis-zeatin. UDP-glucose + cis-Zeatin <=> UDP + O-beta-D-Glucopyranosyl-cis-zeatin (R07260, EC 2.4.1.215). Catalysed by cis-zeatin O-glucosyltransferase: 136493379, 136493380, 136493381, 136493774, 136496965, 136497446, 136547402.
* Dimethylallyl diphosphate <=> N6-(delta2-Isopentenyl)-adenosine 5'-monophosphate. Dimethylallyl diphosphate + AMP <=> Diphosphate + N6-(delta2-Isopentenyl)-adenosine 5'-monophosphate (R04038, EC 2.5.1.27). Catalysed by adenylate dimethylallyltransferase (cytokinin synthase): 136452739, 136454642, 136458273, 136458745, 136463506, 136463538, 136463547, 136495720, 136514107, 136518002, 136530778, 136545463.
* N6-(delta2-Isopentenyl)-adenosine 5'-monophosphate <=> trans-Zeatin riboside monophosphate. N6-(delta2-Isopentenyl)-adenosine 5'-monophosphate + [Reduced NADPH---hemoprotein reductase] + Oxygen <=> trans-Zeatin riboside monophosphate + [Oxidized NADPH---hemoprotein reductase] + H2O (R08055). Catalysed by cytokinin trans-hydroxylase: 136502010, 136551748.
* Dihydrozeatin <=> Dihydrozeatin-O-glucoside. Dihydrozeatin + UDP-glucose <=> Dihydrozeatin-O-glucoside + UDP (R08076, EC 2.4.1.-). Catalysed by UDP-glucosyltransferase 73C: 136465550.
* N6-(Delta2-Isopentenyl)-adenine <=> Adenine. N6-(Delta2-Isopentenyl)-adenine + H2O + Acceptor <=> Adenine + 3-Methyl-2-butenal + Reduced acceptor (R05708, EC 1.5.99.12). Catalysed by cytokinin dehydrogenase: 136450620, 136451091, 136451461, 136456661, 136457508, 136457561, 136459138, 136459878, 136473125, 136491050, 136501014, 136513441, 136513575, 136521879, 136522750, 136524127, 136524243, 136526246, 136529540, 136532367, 136532369, 136534037, 136534304, 136536613.
* Dimethylallyl diphosphate <=> Isopentenyladenosine-5'-triphosphate. Dimethylallyl diphosphate + ATP <=> Isopentenyladenosine-5'-triphosphate + Diphosphate (R08051, EC 2.5.1.112). Catalysed by adenylate dimethylallyltransferase (cytokinin synthase): 136452739, 136454642, 136458273, 136458745, 136463506, 136463538, 136463547, 136495720, 136514107, 136518002, 136530778, 136545463.
* Isopentenyladenosine-5'-triphosphate <=> trans-Zeatin riboside triphosphate. Isopentenyladenosine-5'-triphosphate + [Reduced NADPH---hemoprotein reductase] + Oxygen <=> trans-Zeatin riboside triphosphate + [Oxidized NADPH---hemoprotein reductase] + H2O (R08053). Catalysed by cytokinin trans-hydroxylase: 136502010, 136551748.
* Dimethylallyl diphosphate <=> 1-Hydroxy-2-methyl-2-butenyl 4-diphosphate. Dimethylallyl diphosphate + 2 Oxidized ferredoxin + H2O <=> 1-Hydroxy-2-methyl-2-butenyl 4-diphosphate + 2 Reduced ferredoxin + 2 H+ (R08210, EC 1.17.7.4). Catalysed by 4-hydroxy-3-methylbut-2-en-1-yl diphosphate reductase: 136476107, 136538102, 136538105.
* Menaquinone <=> Menaquinol. Menaquinone + H+ + NADH <=> Menaquinol + NAD+ (R02964, EC 1.6.5.2). Catalysed by NAD(P)H dehydrogenase (quinone): 136450533, 136453360, 136456687, 136473981, 136488719, 136511877, 136517539, 136518409, 136518447, 136522974, 136522992, 136532152, 136539058, 136544927, 136544929, 136549301, 136550760, 136551211.
* Phylloquinol <=> Phylloquinone. Phylloquinone + NADH + H+ <=> Phylloquinol + NAD+ (R03816, EC 1.6.5.2). Catalysed by NAD(P)H dehydrogenase (quinone): 136450533, 136453360, 136456687, 136473981, 136488719, 136511877, 136517539, 136518409, 136518447, 136522974, 136522992, 136532152, 136539058, 136544927, 136544929, 136549301, 136550760, 136551211.
* L-Glutamate <=> 2-Oxoglutarate. 2 L-Glutamate + NAD+ <=> L-Glutamine + 2-Oxoglutarate + NADH + H+ (R00093, EC 1.4.1.14). Catalysed by glutamate synthase (NADH): 136450302, 136456380.
* 2-Oxoglutarate <=> Succinyl-CoA. 2-Oxoglutarate + CoA + NAD+ <=> Succinyl-CoA + CO2 + NADH + H+ (R08549, EC 1.2.1.105). Catalysed by 2-oxoglutarate dehydrogenase E1 component: 136498465, 136519974, 136524788; dihydrolipoyl dehydrogenase: 136449922, 136449943, 136510535, 136512245, 136512484, 136516700, 136516838; 2-oxoglutarate dehydrogenase E2 component (dihydrolipoamide succinyltransferase): 136491313, 136494817.
* L-Glutamate <=> L-Glutamyl 5-phosphate. ATP + L-Glutamate <=> ADP + L-Glutamyl 5-phosphate (R00239, EC 2.7.2.11). Catalysed by delta-1-pyrroline-5-carboxylate synthetase: 136450733, 136509905.
* L-Glutamate <=> N-Acetyl-L-glutamate. Acetyl-CoA + L-Glutamate <=> CoA + N-Acetyl-L-glutamate (R00259, EC 2.3.1.1). Catalysed by glutamate N-acetyltransferase / amino-acid N-acetyltransferase: 136540864; amino-acid N-acetyltransferase: 136529180, 136532568, 136532569, 136541852, 136547038, 136547052.
* N-Acetyl-L-glutamate <=> N-Acetyl-L-glutamate 5-phosphate. ATP + N-Acetyl-L-glutamate <=> ADP + N-Acetyl-L-glutamate 5-phosphate (R02649, EC 2.7.2.8). Catalysed by acetylglutamate kinase: 136493398, 136493569.
* Uroporphyrinogen I <=> Coproporphyrinogen I. Uroporphyrinogen I <=> Coproporphyrinogen I + 4 CO2 (R04972, EC 4.1.1.37). Catalysed by uroporphyrinogen decarboxylase: 136450175, 136458524, 136496738, 136499488, 136539889.
* Coproporphyrinogen III <=> Coproporphyrin III. Coproporphyrinogen III + 3 Oxygen <=> Coproporphyrin III + 3 Hydrogen peroxide (R04178, EC 1.3.3.15). Catalysed by protoporphyrinogen/coproporphyrinogen III oxidase: 136449865, 136455963, 136493176, 136534719.
* Protoporphyrin <=> Magnesium protoporphyrin. ATP + Protoporphyrin + Magnesium cation + H2O <=> ADP + Orthophosphate + Magnesium protoporphyrin + 2 H+ (R03877, EC 6.6.1.1). Catalysed by magnesium chelatase subunit H: 136492751, 136497966; magnesium chelatase subunit I: 136508140.
* Magnesium protoporphyrin <=> Magnesium protoporphyrin monomethyl ester. S-Adenosyl-L-methionine + Magnesium protoporphyrin <=> S-Adenosyl-L-homocysteine + Magnesium protoporphyrin monomethyl ester (R04237, EC 2.1.1.11). Catalysed by magnesium-protoporphyrin O-methyltransferase: 136520837, 136527990.
* Magnesium protoporphyrin monomethyl ester <=> 13(1)-Hydroxy-magnesium-protoporphyrin IX 13-monomethyl ester. Magnesium protoporphyrin monomethyl ester + NADPH + H+ + Oxygen <=> 13(1)-Hydroxy-magnesium-protoporphyrin IX 13-monomethyl ester + NADP+ + H2O (R06265, EC 1.14.13.81). Catalysed by magnesium-protoporphyrin IX monomethyl ester (oxidative) cyclase: 136449835, 136449853, 136455943.
* 13(1)-Hydroxy-magnesium-protoporphyrin IX 13-monomethyl ester <=> 13(1)-Oxo-magnesium-protoporphyrin IX 13-monomethyl ester. 13(1)-Hydroxy-magnesium-protoporphyrin IX 13-monomethyl ester + NADPH + H+ + Oxygen <=> 13(1)-Oxo-magnesium-protoporphyrin IX 13-monomethyl ester + NADP+ + 2 H2O (R06266, EC 1.14.13.81). Catalysed by magnesium-protoporphyrin IX monomethyl ester (oxidative) cyclase: 136449835, 136449853, 136455943.
* 13(1)-Oxo-magnesium-protoporphyrin IX 13-monomethyl ester <=> Divinylprotochlorophyllide. 13(1)-Oxo-magnesium-protoporphyrin IX 13-monomethyl ester + NADPH + H+ + Oxygen <=> Divinylprotochlorophyllide + NADP+ + 2 H2O (R06267, EC 1.14.13.81). Catalysed by magnesium-protoporphyrin IX monomethyl ester (oxidative) cyclase: 136449835, 136449853, 136455943.
* Heme <=> Heme O. Heme + H2O + trans,trans-Farnesyl diphosphate <=> Heme O + Diphosphate (R07411, EC 2.5.1.141). Catalysed by heme o synthase: 136506049, 136506577, 136540590.
* Heme O <=> Heme A. Heme O + H2O + 2 Acceptor <=> Heme A + 2 Reduced acceptor (R07412, EC 1.17.99.9). Catalysed by heme a synthase: 136472787, 136500549.
* Heme <=> Biliverdin. Heme + 6 Reduced ferredoxin + 3 Oxygen + 6 H+ <=> Biliverdin + Fe2+ + CO + 6 Oxidized ferredoxin + 3 H2O (R11579, EC 1.14.15.20). Catalysed by heme oxygenase (biliverdin-producing, ferredoxin): 136528806, 136528943, 136529394, 136529463, 136531721.
* 3-Phospho-D-glycerate <=> 3-Phospho-D-glyceroyl phosphate. ATP + 3-Phospho-D-glycerate <=> ADP + 3-Phospho-D-glyceroyl phosphate (R01512, EC 2.7.2.3). Catalysed by phosphoglycerate kinase: 136459220, 136459259, 136466693, 136475807, 136512290, 136516861, 136519398, 136525630, 136527608, 136536838.
* 3-Phospho-D-glycerate <=> 3-Phosphonooxypyruvate. 3-Phospho-D-glycerate + NAD+ <=> 3-Phosphonooxypyruvate + NADH + H+ (R01513, EC 1.1.1.95). Catalysed by D-3-phosphoglycerate dehydrogenase / 2-oxoglutarate reductase: 136493913, 136493916, 136496394, 136502053.
* L-Serine <=> Pyruvate. L-Serine <=> Pyruvate + Ammonia (R00220, EC 4.3.1.19). Catalysed by threonine dehydratase: 136458329, 136474713, 136475410, 136510492, 136538193.
* L-Serine <=> O-Phospho-L-serine. O-Phospho-L-serine + H2O <=> L-Serine + Orthophosphate (R00582, EC 3.1.3.3). Catalysed by phosphoserine phosphatase: 136463405, 136479586, 136480056, 136482686, 136484144, 136487064.
* O-Phospho-L-serine <=> 3-Phosphonooxypyruvate. O-Phospho-L-serine + 2-Oxoglutarate <=> 3-Phosphonooxypyruvate + L-Glutamate (R04173, EC 2.6.1.52). Catalysed by phosphoserine aminotransferase: 136506996, 136507004, 136507404, 136540633.
* L-Cystathionine <=> L-Homocysteine. L-Cystathionine + H2O <=> L-Homocysteine + Ammonia + Pyruvate (R01286, EC 4.4.1.13). Catalysed by cysteine-S-conjugate beta-lyase: 136521382, 136521639, 136528167, 136528328.
* 2-(2'-Methylthio)ethylmalic acid <=> 3-(2'-Methylthio)ethylmalic acid (R08620, EC 4.2.1.170). Catalysed by 3-isopropylmalate/(R)-2-methylmalate dehydratase large subunit: 136462546, 136465113, 136466514, 136466568, 136466572, 136466573, 136468484, 136475575.
* 2-Oxo-5-methylthiopentanoic acid <=> Homomethionine. 2-Oxo-5-methylthiopentanoic acid + L-Amino acid <=> Homomethionine + 2-Oxo acid (R08622, EC 2.6.1.-). Catalysed by branched-chain amino acid aminotransferase: 136450876, 136533332, 136549500, 136549637.
* L-Homocysteine <=> L-Methionine. 5-Methyltetrahydropteroyltri-L-glutamate + L-Homocysteine <=> Tetrahydropteroyltri-L-glutamate + L-Methionine (R04405, EC 2.1.1.14). Catalysed by 5-methyltetrahydropteroyltriglutamate--homocysteine methyltransferase: 136505419, 136522092, 136522136, 136535075, 136552328.
* L-Homocysteine <=> L-Methionine. S-Methyl-L-methionine + L-Homocysteine <=> 2 L-Methionine (R11063, EC 2.1.1.10). Catalysed by homocysteine S-methyltransferase: 136505352, 136508575, 136540383.
* 2-Phospho-D-glycerate <=> Phosphoenolpyruvate. 2-Phospho-D-glycerate <=> Phosphoenolpyruvate + H2O (R00658, EC 4.2.1.11). Catalysed by enolase 1/2/3: 136506501, 136519708, 136520247, 136520293, 136527442, 136534000, 136535163, 136535948, 136546125, 136551708.
* 2-Phospho-D-glycerate <=> 3-Phospho-D-glycerate (R01518, EC 5.4.2.11, 5.4.2.12). Catalysed by 2,3-bisphosphoglycerate-dependent phosphoglycerate mutase: 136467733, 136467759, 136474871, 136475017, 136508609, 136522642, 136529402, 136531864, 136552181; 2,3-bisphosphoglycerate-independent phosphoglycerate mutase: 136450657, 136457247, 136531979, 136532601, 136532602, 136545350; 2,3-bisphosphoglycerate-dependent phosphoglycerate mutase: 136473174, 136500643.
* Ammonia <=> L-Glutamine. L-Glutamine + H2O <=> L-Glutamate + Ammonia (R00256, EC 6.3.5.5). Catalysed by carbamoyl-phosphate synthase large subunit: 136450057, 136458385; carbamoyl-phosphate synthase small subunit: 136464475, 136467595, 136474644, 136531501.
* L-Proline <=> (S)-1-Pyrroline-5-carboxylate. L-Proline + NAD+ <=> (S)-1-Pyrroline-5-carboxylate + NADH + H+ (R01248, EC 1.5.1.2). Catalysed by pyrroline-5-carboxylate reductase: 136451099, 136457128.
* L-Proline <=> (S)-1-Pyrroline-5-carboxylate. L-Proline + NADP+ <=> (S)-1-Pyrroline-5-carboxylate + NADPH + H+ (R01251, EC 1.5.1.2). Catalysed by pyrroline-5-carboxylate reductase: 136451099, 136457128.
* L-Proline <=> (S)-1-Pyrroline-5-carboxylate. L-Proline + Quinone <=> (S)-1-Pyrroline-5-carboxylate + Hydroquinone (R01253, EC 1.5.5.2). Catalysed by proline dehydrogenase: 136535940.
* ATP + Glycerol <=> ADP + sn-Glycerol 3-phosphate (R00847, EC 2.7.1.30). Catalysed by glycerol kinase: 136493855, 136493878, 136496423.
* Links sn-Glycerol 3-phosphate and Glycerol. sn-Glycerol 3-phosphate + H2O <=> Glycerol + Orthophosphate (R00841, EC 3.1.3.21). Catalysed by (DL)-glycerol-3-phosphatase: 136471797, 136476260, 136476314.
* ADP <=> ATP. ATP + H2O <=> ADP + Orthophosphate (R00086, EC 3.6.1.5). Catalysed by apyrase: 136477161, 136498297, 136500663, 136539787; apyrase: 136479666, 136481738, 136481777, 136505279, 136508229, 136508307, 136532054, 136545381, 136547503, 136552936.
* Links 1-Acylglycerol and Glycerol. 1-Acylglycerol + H2O <=> Glycerol + Fatty acid (R01351, EC 3.1.1.23). Catalysed by acylglycerol lipase: 136453511, 136453513, 136455313, 136455314, 136457305, 136519603, 136546172, 136550287, 136550290, 136552388.
